SRR9274822.asm1 (Gibbons-Lab/2021_microbiome_course_data): Valine, leucine, and isoleucine metabolism
Organism: an organism or community that the file does not name
20 reactions and 16 genes.
The model file names no subsystems; reactions are grouped by the subsystem or pathway that their identifiers have in BiGG, VMH, KEGG or MetaCyc, so a group may be only a fragment of its pathway.

1. 3-hydroxyisobutyryl-CoA hydrolase, EC 3.1.2.4
   (S)-3-Hydroxyisobutyryl-CoA + H2O → 3-Hydroxy-2-methylpropanoate + CoA + H+  (cytosol)
   MetaNetX MNXR137943

2. Acyl CoA dehydrogenase  isobutyryl CoA, EC 1.3.99.2
   2 Isobutyryl-CoA + O2 → 2 2-Methylprop-2-enoyl-CoA + 2 H2O  (cytosol)
   MetaNetX MNXR95362

3. Dihydroxy-acid dehydratase (2,3-dihydroxy-3-methylbutanoate), EC 4.2.1.9
   (R)-2,3-Dihydroxy-3-methylbutanoate → 3-Methyl-2-oxobutanoate + H2O  (cytosol)
   Genes: k141_61_78
   Rhea 24809, 24810; KEGG R04441; MetaNetX MNXR97358

4. 2-isopropylmalate synthase, EC 2.3.3.13
   3-Methyl-2-oxobutanoate + Acetyl-CoA + H2O → 3-Carboxy-3-hydroxy-4-methylpentanoate + CoA + H+  (cytosol)
   Genes: k141_38_19
   Rhea 21524, 21525; KEGG R01213; MetaNetX MNXR100879

5. 2-isopropylmalate hydratase, EC 4.2.1.33
   2-Isopropylmaleate + H2O ⇌ 3-Carboxy-3-hydroxy-4-methylpentanoate  (cytosol)
   Genes: k141_4_17 or k141_4_18 or (k141_4_17 and k141_4_18)
   Rhea 16293, 16294; KEGG R03968; MetaNetX MNXR100826

6. Valine transaminase, EC 2.6.1.42, 2.6.1.6
   2-Oxoglutarate + L-Valine ⇌ 3-Methyl-2-oxobutanoate + L-Glutamate  (cytosol)
   Genes: k141_30_88
   Rhea 24813, 24814; KEGG R01214; MetaNetX MNXR96230

7. Valine-pyruvate aminotransferase, EC 2.6.1.66
   3-Methyl-2-oxobutanoate + L-Alanine ⇌ Pyruvate + L-Valine  (cytosol)
   Genes: k141_33_12 or k141_61_17
   Rhea 22912, 22913; KEGG R01215; MetaNetX MNXR105217

8. 2-aceto-2-hydroxybutanoate synthase, EC 2.2.1.6
   2-Oxobutanoate + H+ + Pyruvate → (S)-2-Aceto-2-hydroxybutanoate + CO2  (cytosol)
   Genes: k141_58_11 or k141_58_12 or (k141_58_11 and k141_58_12)
   Rhea 27654, 27655; KEGG R08648; MetaNetX MNXR95260

9. Ketol-acid reductoisomerase (2-Acetolactate), EC 1.1.1.86
   (S)-2-Aceto-2-hydroxybutanoate + H+ + NADPH ⇌ (R)-2,3-Dihydroxy-3-methylpentanoate + NADP+  (cytosol)
   Genes: k141_38_58 or k141_38_59
   Rhea 13493, 13494; MetaNetX MNXR100902

10. Dihydroxy-acid dehydratase (2,3-dihydroxy-3-methylpentanoate), EC 4.2.1.9
   (R)-2,3-Dihydroxy-3-methylpentanoate → (S)-3-Methyl-2-oxopentanoate + H2O  (cytosol)
   Genes: k141_61_78
   Rhea 27694, 27695; KEGG R05070; MetaNetX MNXR97359

11. Isoleucine transaminase, EC 2.6.1.42
   2-Oxoglutarate + L-Isoleucine ⇌ (S)-3-Methyl-2-oxopentanoate + L-Glutamate  (cytosol)
   Genes: k141_30_88
   Rhea 24801, 24802; KEGG R02199; MetaNetX MNXR96228

12. Leucine transaminase, EC 2.6.1.42, 2.6.1.6, 2.6.1.67
   2-Oxoglutarate + L-Leucine ⇌ 4-Methyl-2-oxopentanoate + L-Glutamate  (cytosol)
   Genes: k141_30_88
   Rhea 18321, 18322; KEGG R01090; MetaNetX MNXR96229

13. Acetolactate synthase, EC 2.2.1.6
   H+ + 2 Pyruvate → (S)-2-Acetolactate + CO2  (cytosol)
   Genes: k141_58_11 or k141_58_12 or (k141_58_11 and k141_58_12)
   Rhea 25249, 25250; KEGG R00226; MetaNetX MNXR95271

14. Ketol-acid reductoisomerase (2,3-dihydroxy-3-methylbutanoate), EC 1.1.1.383, 1.1.1.86
   (R)-2,3-Dihydroxy-3-methylbutanoate + NADP+ ⇌ (S)-2-Acetolactate + H+ + NADPH  (cytosol)
   Genes: k141_38_58 or k141_38_59
   Rhea 22068, 22069; KEGG R04439; MetaNetX MNXR97523

15. IBHH
   2 methylbutyraldehyde + NADH ⇌ H+ + Isobutanol + NAD+  (cytosol)
   Genes: k141_62_150 or k141_62_59

16. 3-isopropylmalate dehydrogenase, EC 1.1.1.85
   3-Carboxy-2-hydroxy-4-methylpentanoate + NAD+ → 3-Carboxy-4-methyl-2-oxopentanoate + H+ + NADH  (cytosol)
   Genes: k141_59_14
   Rhea 10892, 10893; KEGG R04426; MetaNetX MNXR100878

17. 2-Oxo-4-methyl-3-carboxypentanoate decarboxylation, EC 1.1.1.85
   3-Carboxy-4-methyl-2-oxopentanoate + H+ → 4-Methyl-2-oxopentanoate + CO2  (cytosol)
   Genes: k141_59_14 (can also be spontaneous)
   Rhea 25078, 25079; KEGG R01652; MetaNetX MNXR102180

18. 3-isopropylmalate dehydratase, EC 4.2.1.33
   3-Carboxy-2-hydroxy-4-methylpentanoate ⇌ 2-Isopropylmaleate + H2O  (cytosol)
   Genes: k141_4_17 or k141_4_18 or (k141_4_17 and k141_4_18)
   Rhea 10676, 10677; KEGG R04001; MetaNetX MNXR100827

19. L-threonine deaminase, EC 4.3.1.19
   L-Threonine → 2-Oxobutanoate + Ammonium  (cytosol)
   Genes: k141_33_139 or k141_34_2 or k141_58_11 or k141_58_12
   Rhea 22108, 22109; KEGG R00996; MetaNetX MNXR104714

20. Isoleucine biosynthesi step i
   2-Oxobutanoate + Hydroxy ethyl Thiamin diphosphate → (S)-2-Aceto-2-hydroxybutanoate + Thiamine diphosphate  (cytosol)
   Genes: k141_58_11 or (k141_58_11 and k141_58_12)
   MetaNetX MNXR105294